R_bromii (behzadk/ParaGEM): Threonine and Lysine Metabolism
Organism: an organism or community that the file does not name
12 reactions and 11 genes.
The model file names no subsystems; reactions are grouped by the subsystem or pathway that their identifiers have in BiGG, VMH, KEGG or MetaCyc, so a group may be only a fragment of its pathway.

- L-Aspartate + ATP <-> 4-Phospho-L-aspartate + ADP in the cytosol. Aspartate kinase (EC 2.7.2.4), encoded by ATCC27255_01710.
- L-Allo-threonine + NADP+ <-> L-2-Amino-3-oxobutanoate + H+ + NADPH in the cytosol. L-allo-threonine dehydrogenase (EC 1.1.1.381), encoded by ATCC27255_00606.
- L-Homoserine + NADP+ <-> L-Aspartate 4-semialdehyde + H+ + NADPH in the cytosol. Homoserine dehydrogenase (NADPH) (EC 1.1.1.3), encoded by ATCC27255_01711.
- L-Aspartate 4-semialdehyde + Pyruvate -> 2,3-Dihydrodipicolinate + H+ + 2 H2O in the cytosol. Dihydrodipicolinate synthase, encoded by ATCC27255_01602.
- 2,3-Dihydrodipicolinate + H+ + NADPH -> NADP+ + 2,3,4,5-Tetrahydrodipicolinate in the cytosol. Dihydrodipicolinate reductase (NADPH) (EC 1.3.1.26), encoded by ATCC27255_01603.
- H2O + Succinyl-CoA + 2,3,4,5-Tetrahydrodipicolinate -> CoA + N-Succinyl-2-L-amino-6-oxoheptanedioate in the cytosol. Tetrahydrodipicolinate succinylase (EC 2.3.1.117), no gene assigned.
- 2-Oxoglutarate + N-Succinyl-LL-2,6-diaminoheptanedioate <-> L-Glutamate + N-Succinyl-2-L-amino-6-oxoheptanedioate in the cytosol. Succinyldiaminopimelate transaminase (EC 2.6.1.17), encoded by ATCC27255_00698.
- H2O + N-Succinyl-LL-2,6-diaminoheptanedioate -> LL-2,6-Diaminoheptanedioate + Succinate in the cytosol. Succinyl-diaminopimelate desuccinylase (EC 3.5.1.18), encoded by ATCC27255_01776.
- LL-2,6-Diaminoheptanedioate <-> Meso-2,6-Diaminoheptanedioate in the cytosol. Diaminopimelate epimerase (EC 5.1.1.7), no gene assigned.
- Meso-2,6-Diaminoheptanedioate + H+ -> CO2 + L-Lysine in the cytosol. Diaminopimelate decarboxylase (EC 4.1.1.20), encoded by ATCC27255_00441 or ATCC27255_00594.
- H+ + L-Lysine -> 1,5-Diaminopentane + CO2 in the cytosol. Lysine decarboxylase (EC 4.1.1.18), encoded by ATCC27255_01622.
- H2O + O-Phospho-L-homoserine -> Phosphate + L-Threonine in the cytosol. Threonine synthase (EC 4.2.3.1), encoded by ATCC27255_00448.